One subsystem of Path2Models BMID000000142464, a genome-scale metabolic model of Legionella pneumophila subsp. pneumophila (strain Philadelphia 1 / ATCC 33152 / DSM 7513): 5 reactions and 5 genes.
The model assigns no subsystems; reactions are grouped by the KEGG pathway of their KEGG reaction, so a group may be only a fragment of its pathway. Arrows are two-way because the pipeline did not curate directions.

1. L-Phenylalanine:2-oxoglutarate aminotransferase, EC 2.6.1.1, 2.6.1.24, 2.6.1.42, 2.6.1.5, 2.6.1.57, 2.6.1.58, 2.6.1.60, 2.6.1.7, 2.6.1.9
   2-oxoglutarate + L-phenylalanine <=> keto-phenylpyruvate + L-glutamate  (intracellular)
   Genes: LPE509_01184 or LPE509_01968 or LPE509_03168
   KEGG R00694

2. L-phenylalanine:pyruvate aminotransferase, EC 2.6.1.58
   pyruvate + L-phenylalanine <=> keto-phenylpyruvate + L-alanine zwitterion  (intracellular)
   Genes: LPE509_01184 or LPE509_01968 or LPE509_03168
   KEGG R00692

3. primary-amine oxidase, EC 1.4.3.21, 1.4.3.6
   H(+) + NH4(+) + 1-methylpyrrolinium + hydrogen peroxide <=> H(+) + N-methylputrescinium(2+) + dioxygen  (intracellular)
   Genes: LPE509_00105
   KEGG R04027

4. primary-amine oxidase, EC 1.4.3.21
   H(+) + H2O + dioxygen + cadaverine <=> H(+) + NH4(+) + hydrogen peroxide + 5-aminopentanal  (intracellular)
   Genes: LPE509_00105
   KEGG R06740

5. putrescine:putrescine 4-aminobutyltransferase (ammonia-forming), EC 2.5.1.44
   NH4(+) + sym-homospermidinium(3+) <=> 2 putrescine  (intracellular)
   Genes: LPE509_00564
   KEGG R00018

Genes: LPE509_01184, LPE509_01968, LPE509_03168, LPE509_00105, LPE509_00564

Subsystem: Tropane, piperidine and pyridine alkaloid biosynthesis